# Cardiolipin Biosynthesis CL(13:0/i-14:0/19:0/22:0) (SMP0624780)

Organism: Rattus norvegicus
Category: Metabolite Pathway / Metabolic
Propagated by homology from SMP0197488

## Summary
Cardiolipin (CL) is an important component of the inner mitochondrial membrane where it constitutes about 20% of the total lipid composition. It is essential for the optimal function of numerous enzymes that are involved in mitochondrial energy metabolism (Wikipedia). Cardiolipin biosynthesis occurs mainly in the mitochondria, but there also exists an alternative synthesis route for CDP-diacylglycerol that takes place in the endoplasmic reticulum. This second route may supplement this pathway. All membrane-localized enzymes are coloured dark green in the image. First, dihydroxyacetone phosphate (or glycerone phosphate) from glycolysis is used by the cytosolic enzyme glycerol-3-phosphate dehydrogenase [NAD(+)] to synthesize sn-glycerol 3-phosphate. Second, the mitochondrial outer membrane enzyme glycerol-3-phosphate acyltransferase esterifies an acyl-group to the sn-1 position of sn-glycerol 3-phosphate to form 1-acyl-sn-glycerol 3-phosphate (lysophosphatidic acid or LPA). Third, the enzyme 1-acyl-sn-glycerol-3-phosphate acyltransferase converts LPA into phosphatidic acid (PA or 1,2-diacyl-sn-glycerol 3-phosphate) by esterifying an acyl-group to the sn-2 position of the glycerol backbone. PA is then transferred to the inner mitochondrial membrane to continue cardiolipin synthesis. Fourth, magnesium-dependent phosphatidate cytidylyltransferase catalyzes the conversion of PA into CDP-diacylglycerol. Fifth, CDP-diacylglycerol--glycerol-3-phosphate 3-phosphatidyltransferase synthesizes phosphatidylglycerophosphate (PGP). Sixth, phosphatidylglycerophosphatase and protein-tyrosine phosphatase dephosphorylates PGP to form phosphatidylglycerol (PG). Last, cardiolipin synthase catalyzes the synthesis of cardiolipin by transferring a phosphatidyl group from a second CDP-diacylglycerol to PG. It requires a divalent metal cation cofactor.

## References
PMID 15057822, PMID 22673903, PMID 15489334, PMID 15632090